reduced_model_S10 (LewisLabUCSD/iCHO3K): UBIQUINONE AND OTHER TERPENOID-QUINONE SYNTHESIS
Organism: an organism or community that the file does not name
19 reactions and 7 genes.

- 2 proton + ubiquinone-10 + reduced glutathione + hydrosulfide → ubiquinol-10 + s-sulfanylglutathione in the mitochondrion. Sulfide:quinone oxidoreductase, mitochondrial, encoded by Sqor.
- ubiquinone-10 + hydrosulfide + hydrogen cyanide → ubiquinol-10 + thiocyanate in the mitochondrion. Sulfide:quinone oxidoreductase, mitochondrial, encoded by Sqor.
- proton + nicotinamide adenine dinucleotide - reduced + 3-(4-hydroxyphenyl)pyruvate → nicotinamide adenine dinucleotide + 3 4 hydroxyphenyl lactate c9h9o4 in the mitochondrion. 3,4 Hydroxyphenyl lactate formation (EC 1.1.1.222, 1.1.1.237), encoded by Mdh2.
- 3 4 hydroxyphenyl lactate c9h9o4 → h2o + 4-Coumarate in the mitochondrion. 4-hydroxycinnamate formation (EC 4.2.1.-), no gene assigned.
- coenzyme a + atp c10h12n5o13p3 + 4-Coumarate → amp c10h12n5o7p + diphosphate + p coumaroyl coa c30h38n7o18p3s1 in the mitochondrion. p-coumaroyl-CoA formation (EC 6.2.1.12), no gene assigned.
- h2o + coenzyme a + nicotinamide adenine dinucleotide + p coumaroyl coa c30h38n7o18p3s1 → acetyl-coa + proton + nicotinamide adenine dinucleotide - reduced + 4 hydroxybenoyl coa c28h36n7o18p3s in the mitochondrion. 4-hydroxybenzoyl-CoA formation, no gene assigned.
- h2o + 4 hydroxybenoyl coa c28h36n7o18p3s → coenzyme a + proton + 4-hydroxybenzoate in the mitochondrion. 4-hydroxybenzoate formation (EC 3.1.2.23), no gene assigned.
- all trans decaprenyl diphosphate + 4-hydroxybenzoate → diphosphate + 3-decaprenyl-4-hydroxybenzoate in the mitochondrion. Hydroxybenzoate Decaprenyltransferase (EC 2.5.1.39), encoded by Coq2.
- proton + o2 + nicotinamide adenine dinucleotide phosphate - reduced + 3-decaprenyl-4-hydroxybenzoate → h2o + nicotinamide adenine dinucleotide phosphate + 3-decaprenyl-4,5-dihdydroxybenzoate in the mitochondrion. Hydroxylation of 3-Decaprenyl-4-hydroxybenzoate (NADPH), encoded by Coq6.
- s-adenosyl-l-methionine + 3-decaprenyl-4,5-dihdydroxybenzoate → proton + s-adenosyl-l-homocysteine + 3-decaprenyl-4-hydroxy-5-methoxybenzoate in the mitochondrion. dihydroxydecaprenylbenzoate methyltransferase, encoded by Coq3.
- proton + 3-decaprenyl-4-hydroxy-5-methoxybenzoate → co2 + 2-decaprenyl-6-methoxyphenol in the mitochondrion. 3-Decaprenyl-4-hydroxy-5-methoxybenzoate decarboxylation (EC 4.1.1), no gene assigned.
- o2 + 2-decaprenyl-6-methoxyphenol → h2o + 2-decaprenyl-6-methoxy-1,4-benzoquinone in the mitochondrion. Ubiquinone biosynthesis monooxgenase COQ6, encoded by Coq6.
- s-adenosyl-l-methionine + 2-decaprenyl-6-methoxy-1,4-benzoquinone → proton + s-adenosyl-l-homocysteine + 2-decaprenyl-3-methyl-6-methoxy-1,4-benzoquinone in the mitochondrion. Ubiquinone biosynthesis methyltransferase COQ5, encoded by Coq5.
- proton + o2 + nicotinamide adenine dinucleotide phosphate - reduced + 2-decaprenyl-3-methyl-6-methoxy-1,4-benzoquinone → h2o + nicotinamide adenine dinucleotide phosphate + 2-decaprenyl-3-methyl-5-hydroxy-6-methoxy-1,4-benzoquinone in the mitochondrion. Ubiquinone biosynthesis COQ7, encoded by Coq7.
- s-adenosyl-l-methionine + 2-decaprenyl-3-methyl-5-hydroxy-6-methoxy-1,4-benzoquinone → proton + ubiquinone-10 + s-adenosyl-l-homocysteine in the mitochondrion. methyltransferase COQ3, encoded by Coq3.
- 3 proton + o2 + nicotinamide adenine dinucleotide phosphate - reduced + 2-decaprenyl-6-methoxyphenol → h2o + nicotinamide adenine dinucleotide phosphate + 2-methoxy-6-all trans-decaprenyl-2-methoxy-1,4-benzoquinol in the mitochondrion. HMR 6907, encoded by Coq6.
- s-adenosyl-l-methionine + 2-methoxy-6-all trans-decaprenyl-2-methoxy-1,4-benzoquinol → proton + s-adenosyl-l-homocysteine + 6-methoxy-3-methyl-2-all-trans-decaprenyl-1,4-benzoquinol in the mitochondrion. 2-Methoxy-6-Polyprenyl-1, 4-Benzoquinol Methylase, encoded by Coq5.
- proton + o2 + nicotinamide adenine dinucleotide phosphate - reduced + 6-methoxy-3-methyl-2-all-trans-decaprenyl-1,4-benzoquinol → h2o + nicotinamide adenine dinucleotide phosphate + 3-demethylubiquinol-10 in the mitochondrion. HMR 6909, encoded by Coq7.
- s-adenosyl-l-methionine + 3-demethylubiquinol-10 → 3 proton + ubiquinol-10 + s-adenosyl-l-homocysteine in the mitochondrion. 3-Demethylubiquinol 3-O-Methyltransferase, encoded by Coq3.